One subsystem of AGORA2 Ureaplasma parvum serovar 3 str ATCC 27815, a genome-scale metabolic model of Ureaplasma parvum serovar 3 str ATCC 27815, version 2.01: 7 reactions and 4 genes.

- dCTP + 2 H2O => dUMP + Ammonium + Diphosphate in the cytosol. dCTP aminohydrolase (dUMP-forming), encoded by cdd [UPA3_RS02840] or cdd [WP_006688691.1]. MetaNetX MNXR93919.
- Deoxycytidine + H2O + H+ => Deoxyuridine + Ammonium in the cytosol. Deoxycytidine Deaminase (EC 3.5.4.5), encoded by (cdd [UPA3_RS02840] or cdd [WP_006688691.1]) or UPA3_RS01775. Rhea 13436; KEGG R02485; MetaNetX MNXR97207.
- phosphate + Thymidine <=> 2-Deoxy-D-ribose 1-phosphate + Thymine in the cytosol. Thymidine Phosphorylase (EC 2.4.2.2, 2.4.2.4), encoded by UPA3_RS01930 [WP_006689156.1]. KEGG R01570; MetaNetX MNXR104887.
- H2O + P1,P4-Bis(5-uridyl) tetraphosphate; UppppU <=> 2 H+ + UMP + UTP in the cytosol. P1,P4-Bis(5-nucleosyl)-tetraphosphate nucleotidohydrolase (EC 3.6.1.17), encoded by UPA3_RS01415. MetaNetX MNXR73713.
- Cytidine + H2O + H+ => Ammonium + Uridine in the cytosol. Cytidine Deaminase (EC 3.5.4.5), encoded by (cdd [WP_006688691.1] or cdd [UPA3_RS02840]) or UPA3_RS01775. Rhea 16072; KEGG R01878; MetaNetX MNXR97039.
- phosphate + Uridine <=> alpha-D-Ribose 1-phosphate + uracil in the cytosol. Pyrimidine-Nucleoside Phosphorylase (Uracil) (EC 2.4.2.2, 2.4.2.3), encoded by UPA3_RS01930. Rhea 24391; KEGG R01876; MetaNetX MNXR103377.
- cytosine + alpha-D-Ribose 1-phosphate <=> Cytidine + phosphate in the cytosol. pyrimidine nucleoside phosphorylase cytosine (EC 2.4.2.2), encoded by UPA3_RS01930. MetaNetX MNXR4547.

Genes: cdd, UPA3_RS01775, UPA3_RS01930, UPA3_RS01415

Subsystem: Pyrimidine catabolism